Cardiolipin Biosynthesis CL(18:2(9Z,12Z)/18:1(9Z)/22:6(4Z,7Z,10Z,13Z,16Z,19Z)/20:5(5Z,8Z,11Z,14Z,17Z)) (SMP0657465)

Organism: Rattus norvegicus
Category: Metabolite Pathway / Metabolic

Summary:
Cardiolipin (CL) is an important component of the inner mitochondrial membrane where it constitutes about 20% of the total lipid composition. It is essential for the optimal function of numerous enzymes that are involved in mitochondrial energy metabolism (Wikipedia). Cardiolipin biosynthesis occurs mainly in the mitochondria, but there also exists an alternative synthesis route for CDP-diacylglycerol that takes place in the endoplasmic reticulum. This second route may supplement this pathway. All membrane-localized enzymes are coloured dark green in the image. First, dihydroxyacetone phosphate (or glycerone phosphate) from glycolysis is used by the cytosolic enzyme glycerol-3-phosphate dehydrogenase [NAD(+)] to synthesize sn-glycerol 3-phosphate. Second, the mitochondrial outer membrane enzyme glycerol-3-phosphate acyltransferase esterifies an acyl-group to the sn-1 position of sn-glycerol 3-phosphate to form 1-acyl-sn-glycerol 3-phosphate (lysophosphatidic acid or LPA). Third, the enzyme 1-acyl-sn-glycerol-3-phosphate acyltransferase converts LPA into phosphatidic acid (PA or 1,2-diacyl-sn-glycerol 3-phosphate) by esterifying an acyl-group to the sn-2 position of the glycerol backbone. PA is then transferred to the inner mitochondrial membrane to continue cardiolipin synthesis. Fourth, magnesium-dependent phosphatidate cytidylyltransferase catalyzes the conversion of PA into CDP-diacylglycerol. Fifth, CDP-diacylglycerol--glycerol-3-phosphate 3-phosphatidyltransferase synthesizes phosphatidylglycerophosphate (PGP). Sixth, phosphatidylglycerophosphatase and protein-tyrosine phosphatase dephosphorylates PGP to form phosphatidylglycerol (PG). Last, cardiolipin synthase catalyzes the synthesis of cardiolipin by transferring a phosphatidyl group from a second CDP-diacylglycerol to PG. It requires a divalent metal cation cofactor.

References:
PMID 15057822, PMID 22673903, PMID 15489334, PMID 15632090